Fatty acid elongation in Lactobacillus casei W56
Subsystem of Path2Models BMID000000142180, a genome-scale metabolic model of Lactobacillus casei W56. It holds 1 reaction and 1 gene.
The model assigns no subsystems; reactions are grouped by the KEGG pathway of their KEGG reaction, so a group may be only a fragment of its pathway. Arrows are two-way because the pipeline did not curate directions.

1. Palmitoyl-CoA hydrolase, EC 3.1.2.2, 3.1.2.22
   H2O + palmitoyl-CoA ⇌ H(+) + palmitate + CoA  (intracellular)
   Genes: BN194_11900
   KEGG R01274